Pyrimidine metabolism in Bacteroides nordii CL02T12C05
Subsystem of EMBL GEMs Bacteroides nordii CL02T12C05, a genome-scale metabolic model of Bacteroides nordii CL02T12C05. It holds 4 reactions and 4 genes.
The model file names no subsystems; reactions are grouped by the subsystem or pathway that their identifiers have in BiGG, VMH, KEGG or MetaCyc, so a group may be only a fragment of its pathway.

- DCMP + H+ + H2O <=> DUMP + Ammonium in the cytosol. DCMP deaminase (EC 3.5.4.12), encoded by K8P02_RS01570.
- Cytidine + ITP => CMP + H+ + IDP in the cytosol. ITP:cytidine 5'-phosphotransferase (EC 2.7.1.48), encoded by udk.
- H2O + UTP => H+ + Phosphate + UDP in the cytosol. Nucleoside-triphosphatase (UTP) (EC 3.6.1.5), encoded by WP_007483040.1.
- ITP + Uridine => H+ + IDP + UMP in the cytosol. Uridine kinase (ITP:Uridine) (EC 2.7.1.48), encoded by udk or WP_007487506.1.